Cardiolipin Biosynthesis CL(a-13:0/i-12:0/i-19:0/i-19:0) (SMP0045503, PW046409)

Organism: Homo sapiens
Category: Disease

Description
Cardiolipin (CL) is an important component of the inner mitochondrial membrane where it constitutes about 20% of the total lipid composition. It is essential for the optimal function of numerous enzymes that are involved in mitochondrial energy metabolism. (Wikipedia) Cardiolipin biosynthesis occurs mainly in the mitochondria, but there also exists an alternative synthesis route for CDP-diacylglycerol that takes place in the endoplasmic reticulum. This second route may supplement this pathway. All membrane-localized enzymes are coloured dark green in the image. First, dihydroxyacetone phosphate (or glycerone phosphate) from glycolysis is used by the cytosolic enzyme glycerol-3-phosphate dehydrogenase [NAD(+)] to synthesize sn-glycerol 3-phosphate. Second, the mitochondrial outer membrane enzyme glycerol-3-phosphate acyltransferase esterifies an acyl-group to the sn-1 position of sn-glycerol 3-phosphate to form 1-acyl-sn-glycerol 3-phosphate (lysophosphatidic acid or LPA). Third, the enzyme 1-acyl-sn-glycerol-3-phosphate acyltransferase converts LPA into phosphatidic acid (PA or 1,2-diacyl-sn-glycerol 3-phosphate) by esterifying an acyl-group to the sn-2 position of the glycerol backbone. PA is then transferred to the inner mitochondrial membrane to continue cardiolipin synthesis. Fourth, magnesium-dependent phosphatidate cytidylyltransferase catalyzes the conversion of PA into CDP-diacylglycerol. Fifth, CDP-diacylglycerol--glycerol-3-phosphate 3-phosphatidyltransferase synthesizes phosphatidylglycerophosphate (PGP). Sixth, phosphatidylglycerophosphatase and protein-tyrosine phosphatase dephosphorylates PGP to form phosphatidylglycerol (PG). Last, cardiolipin synthase catalyzes the synthesis of cardiolipin by transferring a phosphatidyl group from a second CDP-diacylglycerol to PG. It requires a divalent metal cation cofactor. Newly synthesized cardiolipins undergo remodeling, a process carried out by the enzyme tafazzin. A mutated tafazzin gene disrupts this post-synthetic remodeling and causes Barth syndrome (BTHS), an X-linked human disease (PMID: 16973164). BTHS patients seem to lack acyl specificity and consequently, many potential cardiolipin species can exist (PMID: 16226238).

Reactions and transport
1. NADH + Dihydroxyacetone phosphate + Hydrogen Ion => NAD + Glycerol 3-phosphate; enzyme: Glycerol-3-phosphate dehydrogenase [NAD(+)], cytoplasmic (GPD1)
2. Anteisotridecanoyl-CoA + Glycerol 3-phosphate => Coenzyme A + LPA(a-13:0/0:0); enzyme: Glycerol-3-phosphate acyltransferase 1, mitochondrial (GPAM)
3. Isododecanoyl-CoA + LPA(a-13:0/0:0) => Coenzyme A + PA(a-13:0/i-12:0); enzyme: 1-acyl-sn-glycerol-3-phosphate acyltransferase epsilon (AGPAT5)
4. PA(a-13:0/i-12:0) + Cytidine triphosphate => CDP-DG(a-13:0/i-12:0) + Pyrophosphate; enzyme: Phosphatidate cytidylyltransferase 2 (CDS2); EC 2.7.7.41
5. CDP-DG(a-13:0/i-12:0) + Glycerol 3-phosphate => Cytidine monophosphate + PGP(a-13:0/i-12:0); enzyme: CDP-diacylglycerol--glycerol-3-phosphate 3-phosphatidyltransferase, mitochondrial (PGS1); EC 2.7.8.5
6. Water + PGP(a-13:0/i-12:0) => PG(a-13:0/i-12:0) + Phosphate; enzyme: Phosphatidylglycerophosphatase and protein-tyrosine phosphatase 1 (PTPMT1)
7. CDP-DG(i-19:0/i-19:0) + PG(a-13:0/i-12:0) => Cytidine monophosphate + CL(a-13:0/i-12:0/i-19:0/i-19:0); enzyme: Cardiolipin synthase (CRLS1)

Linked pathways
Glycolysis via Dihydroxyacetone phosphate

Proteins
Phosphatidate cytidylyltransferase 2 (CDS2, O95674); Cardiolipin synthase (CRLS1, Q9UJA2); CDP-diacylglycerol--glycerol-3-phosphate 3-phosphatidyltransferase, mitochondrial (PGS1, Q32NB8); Glycerol-3-phosphate acyltransferase 1, mitochondrial (GPAM, Q9HCL2); Glycerol-3-phosphate dehydrogenase [NAD(+)], cytoplasmic (GPD1, P21695); Phosphatidylglycerophosphatase and protein-tyrosine phosphatase 1 (PTPMT1, Q8WUK0); 1-acyl-sn-glycerol-3-phosphate acyltransferase epsilon (AGPAT5, Q9NUQ2)

Metabolites
Anteisotridecanoyl-CoA; CDP-DG(a-13:0/i-12:0); CDP-DG(i-19:0/i-19:0); CL(a-13:0/i-12:0/i-19:0/i-19:0); Coenzyme A; Cytidine monophosphate; Cytidine triphosphate; Dihydroxyacetone phosphate; Glycerol 3-phosphate; Hydrogen Ion; Isododecanoyl-CoA; LPA(a-13:0/0:0); NAD; NADH; PA(a-13:0/i-12:0); PG(a-13:0/i-12:0); PGP(a-13:0/i-12:0); Phosphate; Pyrophosphate; Water

References
PMID 16678169, PMID 21173190, PMID 22409430, PMID 18238778, PMID 16460752, PMID 24549054, PMID 7772607, PMID 14702039, PMID 17974005